EMBL GEMs Desulfotomaculum guttoideum DSM 4024: Mannan Metabolism
Organism: Desulfotomaculum guttoideum DSM 4024
3 reactions and 1 gene.
The model file names no subsystems; reactions are grouped by the subsystem or pathway that their identifiers have in BiGG, VMH, KEGG or MetaCyc, so a group may be only a fragment of its pathway.

1. Mannase (MANA3)
   H2O + Mannotetraose => D-Mannose + Mannotriose (beta-1,4)  (cytosol)
   Genes: WP_092247000.1

2. Mannase (MANA2)
   H2O + Mannotriose (beta-1,4) => D-Mannose + Mannobiose (beta-1,4)  (cytosol)
   Genes: WP_092247000.1

3. Mannase (MANA1)
   H2O + Mannobiose (beta-1,4) => 2 D-Mannose  (cytosol)
   Genes: WP_092247000.1